KpSC_pan_metabolic_model_v2 (lazzarigioele/paper_gempipe): Nitrogen metabolism
Organism: Klebsiella pneumoniae subsp. pneumoniae MGH 78578
18 reactions and 32 genes.
The model file names no subsystems; reactions are grouped by the subsystem or pathway that their identifiers have in BiGG, VMH, KEGG or MetaCyc, so a group may be only a fragment of its pathway.

reaction | equation | compartment | EC | gene rule | PMID
4-(2-Aminoethyl)-1,2-benzenediol:oxygen oxidoreductase(deaminating)(flavin-containing) | Dopamine + H2O + O2 → 3,4-Dihydroxyphenylacetaldehyde + Hydrogen peroxide + Ammonium | periplasm | 1.4.3.4, 1.4.9.2, 1.4.3.21, 1.4.99.4 | tynA or (Klebsiella_pneumoniae_INF237_05053 and Klebsiella_pneumoniae_INF151_05411) | -
Allantoinase | Allantoin + H2O → Allantoate + H+ | cytosol | 3.5.2.5 | KPN_01787 or 16703_5_22_01692 | -
Allantoate amidinohydrolase | Allantoate + H2O + 2 H+ → CO2 + Ammonium + S-ureidoglycine | cytosol | - | 16703_5_22_01688 | -
Ureidoglycine aminohydrolase | H2O + S-ureidoglycine → Ammonium + (-)-Ureidoglycolate | cytosol | - | K_pneumoniae_SA12_03829 | -
Ureidoglycolate hydrolase | H2O + 2 H+ + (-)-Ureidoglycolate → CO2 + Glyoxylate + 2 Ammonium | cytosol | 3.5.3.19, 3.5.1.116 | KPN_01762 or K_pneumoniae_NTUH_K2044_01194 | -
NADH:flavorubredoxin oxidoreductase | H+ + NADH + 2 Nitric oxide → H2O + Nitrous oxide + NAD+ | cytosol | 1.7.1.14 | norV and ygbD | -
Nitric oxide dioxygenase | NADH + 2 Nitric oxide + 2 O2 → H+ + NAD+ + 2 Nitrate | cytosol | 1.14.12.17 | hmpA | -
Nitric oxide dioxygenase | NADPH + 2 Nitric oxide + 2 O2 → H+ + NADP+ + 2 Nitrate | cytosol | 1.14.12.17 | hmpA | -
Phenethylamine oxidase | H2O + O2 + Phenethylamine → Hydrogen peroxide + Ammonium + Phenylacetaldehyde | periplasm | 1.4.3.4, 1.4.3.22, 1.4.3.21, 1.4.3.6 | tynA | -
Tyramine:oxygen oxidoreductase(deaminating)(flavin-containing) (periplasm) | H2O + O2 + Tyramine → 4-Hydroxyphenylacetaldehyde + Hydrogen peroxide + Ammonium | periplasm | 1.4.3.4, 1.4.3.22, 1.4.9.2, 1.4.3.21, 1.4.99.4 | tynA | -
Carbamate kinase | ATP + CO2 + Ammonium ⇌ ADP + Carbamoyl phosphate + 2 H+ | cytosol | 2.7.2.2 | Klebsiella_pneumoniae_INF151_05601 or 16703_5_22_01683 or K_quasi_simil_SB610_05370 or Klebsiella_pneumoniae_INF151_02656 | -
Cyanate aminohydrolase | Cyanate + 3 H+ + Bicarbonate → 2 CO2 + Ammonium | cytosol | 4.2.1.104 | 16852_1_38_05353 | -
ethylnitronate:oxygen 2-oxidoreductase (nitrite-forming) | Ethylnitronate + Reduced FMN + O2 → Acetaldehyde + FMN + H2O + Nitrite | cytosol | - | 16870_8_47_01362 or KPN_01760 or 16870_7_51_00426 | -
Nitrogenase (flavodoxin) | 16 ATP + 8 Flavodoxin (reduced) - obsolete + 16 H2O + Nitrogen → 16 ADP + 8 Flavodoxin (oxidized) - obsolete + 12 Hydrogen + 2 Ammonium + 16 Phosphate | cytosol | - | Klebsiella_variicola_KSB2_3A_01653 and Klebsiella_variicola_KSB2_3A_01654 and 16703_5_14_00470 | -
Nitrilase | 2 H2O + Indole 3 acetonitrile → Indole 3 acetate + Ammonium | cytosol | 3.5.5.1 | K_variicola_variicola_F2R9T_03207 or Klebsiella_pneumoniae_INF334_05063 | -
Oxamate transcarbamoylase | Oxalureate + Phosphate → Carbamoyl phosphate + Oxamate | cytosol | 2.1.3.5 | KPN_01770 | -
Urea carboxylase | ATP + Bicarbonate + Urea → ADP + Allophanate + H+ + Phosphate | cytosol | 6.3.4.6 | 16703_5_14_01294 or K_quasi_simil_SB610_05616 | -
Allophanate hydrolase | Allophanate + H2O + 3 H+ → 2 CO2 + 2 Ammonium | cytosol | 3.5.1.54 | K_quasi_simil_SB610_05348 or K_quasi_simil_SB610_05617 or 16703_5_14_01295 or K_quasi_simil_SB610_05375 | -